One subsystem of MAG4 (Sahak212/metabolic_models), a genome-scale metabolic model of an organism or community that the file does not name: 15 reactions and 2 genes.

reaction | equation | compartment | EC | gene rule | PMID
NAD+ phosphohydrolase | H2O + NAD → 2 H+ + AMP + Nicotinamide ribonucleotide | cytosol | 3.6.1.23, 3.6.1.9, 3.6.1.19 | contig_2_944875_945627 or contig_4_481217_480648 | -
FAD nucleotidohydrolase | H2O + FAD → 2 H+ + AMP + FMN | cytosol | 3.6.1.23, 3.6.1.9, 3.6.1.19 | contig_2_944875_945627 or contig_4_481217_480648 | -
UDP-glucose glucophosphohydrolase | H2O + UDP-glucose → 2 H+ + UMP + Glucose-1-phosphate | cytosol | 3.6.1.23, 3.6.1.9, 3.6.1.19 | contig_2_944875_945627 or contig_4_481217_480648 | -
GTP diphosphohydrolase (diphosphate-forming) | H2O + GTP → PPi + 2 H+ + GMP | cytosol | 3.6.1.23, 3.6.1.9, 3.6.1.19 | contig_2_944875_945627 or contig_4_481217_480648 | -
3'-phosphoadenylyl-sulfate sulfohydrolase | H2O + 3-phosphoadenylylsulfate → 2 H+ + Adenosine 3-5-bisphosphate + Sulfate | cytosol | 3.6.1.23, 3.6.1.9, 3.6.1.19 | contig_2_944875_945627 or contig_4_481217_480648 | -
Uridine triphosphate pyrophosphohydrolase | H2O + UTP → PPi + 2 H+ + UMP | cytosol | 3.6.1.23, 3.6.1.9, 3.6.1.19 | contig_2_944875_945627 or contig_4_481217_480648 | -
Inosine 5'-triphosphate pyrophosphohydrolase | H2O + ITP → PPi + 2 H+ + IMP | cytosol | 3.6.1.23, 3.6.1.9, 3.6.1.19 | contig_2_944875_945627 or contig_4_481217_480648 | -
2'-Deoxyguanosine 5'-triphosphate diphosphohydrolase | H2O + dGTP → PPi + 2 H+ + dGMP | cytosol | 3.6.1.23, 3.6.1.9, 3.6.1.19 | contig_2_944875_945627 or contig_4_481217_480648 | -
dUTP nucleotidohydrolase | H2O + dUTP → PPi + 2 H+ + dUMP | cytosol | 3.6.1.23, 3.6.1.9, 3.6.1.19 | contig_2_944875_945627 or contig_4_481217_480648 | -
XTP pyrophosphohydrolase | H2O + XTP → PPi + 2 H+ + XMP | cytosol | 3.6.1.23, 3.6.1.9, 3.6.1.19 | contig_2_944875_945627 or contig_4_481217_480648 | -
Deamino-NAD+ nucleotidohydrolase | H2O + Deamido-NAD → 2 H+ + AMP + Nicotinate ribonucleotide | cytosol | 3.6.1.23, 3.6.1.9, 3.6.1.19 | contig_2_944875_945627 or contig_4_481217_480648 | -
Dephospho-CoA nucleotidohydrolase | H2O + Dephospho-CoA → 2 H+ + AMP + Phosphopantetheine | cytosol | 3.6.1.23, 3.6.1.9, 3.6.1.19 | contig_2_944875_945627 or contig_4_481217_480648 | -
2'-Deoxyinosine-5'-triphosphate pyrophosphohydrolase | H2O + dITP → PPi + 2 H+ + dIMP | cytosol | 3.6.1.23, 3.6.1.9, 3.6.1.19 | contig_2_944875_945627 or contig_4_481217_480648 | -
Dinucleotide nucleotidohydrolase | H2O + Dinucleotide → 2 Mononucleotide | cytosol | 3.6.1.23, 3.6.1.9, 3.6.1.19 | contig_2_944875_945627 or contig_4_481217_480648 | -
inosine triphosphate pyrophosphatase | H2O + 6-Thioinosine-5'-triphosphate → PPi + H+ + 6-Thioinosine 5'-monophosphate | cytosol | 3.6.1.23, 3.6.1.9, 3.6.1.19 | contig_2_944875_945627 or contig_4_481217_480648 | -

Genes: contig_2_944875_945627, contig_4_481217_480648

Subsystem: pyrimidine deoxyribonucleotides dephosphorylation